A KEGG organism pathway
Organism: Bison bison bison (American bison) (Eukaryotes > Animals > Mammals > Artiodactyla) (part 13 of 14)
Projected from a reference pathway through KEGG orthologs, so not all of it need apply to this organism.

## Further reactions
Carbamate <=> Carbamoyl phosphate. ATP + Carbamate <=> ADP + Carbamoyl phosphate (R01395, EC 6.3.5.5). Catalysed by carbamoyl-phosphate synthase / aspartate carbamoyltransferase / dihydroorotase: CAD.
L-Selenocysteine <=> L-Alanine + Hydrogen selenide. L-Selenocysteine + Reduced acceptor <=> Hydrogen selenide + L-Alanine + Acceptor (R03599, EC 4.4.1.16). Catalysed by selenocysteine lyase: SCLY (105004439).
Hydrogen selenide <=> Selenophosphoric acid. ATP + Hydrogen selenide + H2O <=> AMP + Selenophosphoric acid + Orthophosphate (R03595, EC 2.7.9.3). Catalysed by selenide, water dikinase: SEPHS2 (104986660), SEPHS1 (105003023).
Selenophosphoric acid <=> L-Selenocysteinyl-tRNA(Sec). O-Phosphoseryl-tRNA(Sec) + Selenophosphoric acid + H2O <=> L-Selenocysteinyl-tRNA(Sec) + 2 Orthophosphate (R08224, EC 2.9.1.2). Catalysed by O-phospho-L-seryl-tRNASec:L-selenocysteinyl-tRNA synthase: SEPSECS (104988564).
(9Z,11E)-(13S)-13-Hydroperoxyoctadeca-9,11-dienoic acid <=> Linoleate. Linoleate + Oxygen <=> (9Z,11E)-(13S)-13-Hydroperoxyoctadeca-9,11-dienoic acid (R03626, EC 1.13.11.33). Catalysed by arachidonate 15-lipoxygenase: 104993943.
Linoleate <=> Phosphatidylcholine. Phosphatidylcholine + H2O <=> 1-Acyl-sn-glycero-3-phosphocholine + Linoleate (R07064, EC 3.1.1.4). Catalysed by secretory phospholipase A2: PLA2G1B, PLA2G3, PLA2G2E, 104981060, 104981061, PLA2G5, PLA2G2D, PLA2G2C, PLA2G2F, 104988549, PLA2G12B, PLA2G12A; phospholipase B1, membrane-associated: PLB1; cytosolic phospholipase A2: PLA2G4D, PLA2G4F, PLA2G4B, PLA2G4E, PLA2G4A; calcium-independent phospholipase A2: PLA2G6; HRAS-like suppressor 3: 104987172, 104987173, 104998649, 104998715, 104998716, 104998717.
Glutaminyl-tRNA <=> L-Glutamine. ATP + L-Glutamine + tRNA(Gln) <=> AMP + Diphosphate + Glutaminyl-tRNA (R03652, EC 6.1.1.18). Catalysed by glutaminyl-tRNA synthetase: QARS1 (104997222).
L-Dopachrome <=> 5,6-Dihydroxyindole-2-carboxylate (R03673, EC 5.3.3.12). Catalysed by dopachrome tautomerase: DCT (104992862).
5,6-Dihydroxyindole-2-carboxylate <=> 5,6-Indolequinone-2-carboxylic acid. 2 5,6-Dihydroxyindole-2-carboxylate + Oxygen <=> 2 5,6-Indolequinone-2-carboxylic acid + 2 H2O (R08965, EC 1.14.18.-). Catalysed by tyrosinase-related protein 1: TYRP1 (105000926).
5,6-Dihydroxyindole <=> Indole-5,6-quinone. 2 5,6-Dihydroxyindole + Oxygen <=> 2 Indole-5,6-quinone + 2 H2O (R04884, EC 1.14.18.1). Catalysed by tyrosinase: TYR.
2-Dehydro-3-deoxy-L-fuconate <=> L-Fuconate. L-Fuconate <=> 2-Dehydro-3-deoxy-L-fuconate + H2O (R03688, EC 4.2.1.68). Catalysed by L-fuconate dehydratase: ENOSF1 (104980273).
Aminoacetone <=> Methylglyoxal. Aminoacetone + H2O + Oxygen <=> Methylglyoxal + Ammonia + Hydrogen peroxide (R02529, EC 1.4.3.21). Catalysed by primary-amine oxidase: 104990413, 104990417, 104990420, 104990779.
Linoleoyl-CoA <=> gamma-Linolenoyl-CoA. Linoleoyl-CoA + 2 Ferrocytochrome b5 + Oxygen + 2 H+ <=> gamma-Linolenoyl-CoA + 2 Ferricytochrome b5 + 2 H2O (R03814, EC 1.14.19.3). Catalysed by acyl-CoA 6-desaturase (Delta-6 desaturase): FADS2 (104998707).
Phylloquinone <=> Phylloquinol. Phylloquinone + NADH + H+ <=> Phylloquinol + NAD+ (R03816, EC 1.6.5.2). Catalysed by NAD(P)H dehydrogenase (quinone): NQO1.
Tryparedoxin <=> Tryparedoxin disulfide. 2'-Deoxyribonucleoside diphosphate + Tryparedoxin disulfide + H2O <=> Ribonucleoside diphosphate + Tryparedoxin (R08363, EC 1.17.4.1). Catalysed by ribonucleoside-diphosphate reductase subunit M1: RRM1; ribonucleoside-diphosphate reductase subunit M2: RRM2, RRM2B.
Protein lysine <=> Protein N6-methyl-L-lysine. Protein lysine + S-Adenosyl-L-methionine <=> Protein N6-methyl-L-lysine + S-Adenosyl-L-homocysteine (R03875, EC 2.1.1.354, 2.1.1.355, 2.1.1.356, 2.1.1.357, 2.1.1.359, 2.1.1.360, 2.1.1.361, 2.1.1.364, 2.1.1.367, 2.1.1.370, 2.1.1.371, 2.1.1.60). Catalysed by [histone H3]-lysine9 N-methyltransferase (ecotropic virus integration site 1 protein): MECOM (104985176); [histone H3]-lysine4 N-trimethyltransferase ASH1L: ASH1L (104987397); [histone H3]-lysine4 N-trimethyltransferase MLL1: KMT2A (104981499); [histone H3]-lysine4 N-trimethyltransferase MLL2: KMT2D (105001687); [histone H3]-lysine4 N-trimethyltransferase MLL3: KMT2C (105001180); [histone H3]-lysine4 N-trimethyltransferase MLL5: KMT2E (104989687); [histone H3]-lysine9 N-trimethyltransferase SUV39H: SUV39H2 (105003032); [histone H3]-lysine9 N-trimethyltransferase EHMT: EHMT1 (104981276), EHMT2 (104983802); [histone H3]-lysine4 N-trimethyltransferase SETD1: SETD1A (104986763), SETD1B (104989678); [histone H3]-lysine36 N-trimethyltransferase: SETD2 (105004686); [histone H3]-lysine4 N-dimethyltransferase / [histone H3]-lysine27 N-dimethyltransferase: NSD3 (104987721); [histone H3]-lysine4/36 N-trimethyltransferase SMYD: SMYD3 (104997918), SMYD2 (104998102), SMYD1 (105004590); [histone H3]-lysine79 N-trimethyltransferase: DOT1L (104979876); [histone H4]-lysine20 N-methyltransferase SETD8: KMT5A (104989668); [histone H3]-lysine27 N-trimethyltransferase EZH2: EZH2 (104991414); [histone H3]-lysine4 N-methyltransferase: SETD7 (104981281); [histone H3]-lysine9 N-trimethyltransferase PRDM2: PRDM2 (104995972); [histone H3]-lysine36 N-dimethyltransferase SETMAR: 104984974, 104991586; [histone H3]-lysine4 N-trimethyltransferase MLL4: KMT2B (104995419); [histone H3]-lysine36 N-dimethyltransferase NSD1: NSD1 (104993340); [histone H3]-lysine27 N-trimethyltransferase EZH1: EZH1 (104990428); [histone H3]-lysine9 N-trimethyltransferase SETDB2: SETDB2 (104985497); calmodulin-lysine N-methyltransferase: 104987620; [histone H4]-lysine20 N-methyltransferase PRDM6: PRDM6 (104993167); [histone H3]-lysine4 N-trimethyltransferase PRDM7/9: 104983753, 104993967; [histone H3]-lysine9 N-methyltransferase: PRDM16 (104995911).
Protein N6-methyl-L-lysine <=> Protein N6,N6-dimethyl-L-lysine. S-Adenosyl-L-methionine + Protein N6-methyl-L-lysine <=> S-Adenosyl-L-homocysteine + Protein N6,N6-dimethyl-L-lysine (R04866, EC 2.1.1.354, 2.1.1.355, 2.1.1.356, 2.1.1.357, 2.1.1.359, 2.1.1.360, 2.1.1.362, 2.1.1.370, 2.1.1.371, 2.1.1.60). Catalysed by [histone H3]-lysine4 N-trimethyltransferase ASH1L: ASH1L; [histone H3]-lysine4 N-trimethyltransferase MLL1: KMT2A; [histone H3]-lysine4 N-trimethyltransferase MLL2: KMT2D; [histone H3]-lysine4 N-trimethyltransferase MLL3: KMT2C; [histone H3]-lysine4 N-trimethyltransferase MLL5: KMT2E; [histone H3]-lysine9 N-trimethyltransferase SUV39H: SUV39H2; [histone H3]-lysine9 N-trimethyltransferase EHMT: EHMT1, EHMT2; [histone H3]-lysine4 N-trimethyltransferase SETD1: SETD1A, SETD1B; [histone H3]-lysine36 N-trimethyltransferase: SETD2; [histone H3]-lysine4 N-dimethyltransferase / [histone H3]-lysine27 N-dimethyltransferase: NSD3; [histone H3]-lysine4/36 N-trimethyltransferase SMYD: SMYD3, SMYD2, SMYD1; [histone H3]-lysine79 N-trimethyltransferase: DOT1L; [histone H4]-N-methyl-L-lysine20 N-methyltransferase: KMT5B (104986946), KMT5C (104997708); [histone H3]-lysine27 N-trimethyltransferase EZH2: EZH2; [histone H3]-lysine9 N-trimethyltransferase PRDM2: PRDM2; [histone H3]-lysine36 N-dimethyltransferase SETMAR: 104984974, 104991586; [histone H3]-lysine4 N-trimethyltransferase MLL4: KMT2B; [histone H3]-lysine36 N-dimethyltransferase NSD1: NSD1; [histone H3]-lysine27 N-trimethyltransferase EZH1: EZH1; [histone H3]-lysine9 N-trimethyltransferase SETDB2: SETDB2; calmodulin-lysine N-methyltransferase: 104987620; [histone H3]-lysine4 N-trimethyltransferase PRDM7/9: 104983753, 104993967.
Protein N6,N6-dimethyl-L-lysine <=> Protein N6,N6,N6-trimethyl-L-lysine. S-Adenosyl-L-methionine + Protein N6,N6-dimethyl-L-lysine <=> S-Adenosyl-L-homocysteine + Protein N6,N6,N6-trimethyl-L-lysine (R04867, EC 2.1.1.354, 2.1.1.355, 2.1.1.356, 2.1.1.359, 2.1.1.360, 2.1.1.366, 2.1.1.60). Catalysed by [histone H3]-lysine4 N-trimethyltransferase ASH1L: ASH1L; [histone H3]-lysine4 N-trimethyltransferase MLL1: KMT2A; [histone H3]-lysine4 N-trimethyltransferase MLL2: KMT2D; [histone H3]-lysine4 N-trimethyltransferase MLL3: KMT2C; [histone H3]-lysine4 N-trimethyltransferase MLL5: KMT2E; [histone H3]-lysine9 N-trimethyltransferase SUV39H: SUV39H2; [histone H3]-lysine9 N-trimethyltransferase EHMT: EHMT1, EHMT2; [histone H3]-N6,N6-dimethyl-lysine9 N-methyltransferase: SETDB1 (104987649); [histone H3]-lysine4 N-trimethyltransferase SETD1: SETD1A, SETD1B; [histone H3]-lysine36 N-trimethyltransferase: SETD2; [histone H3]-lysine4 N-dimethyltransferase / [histone H3]-lysine27 N-dimethyltransferase: NSD3; [histone H3]-lysine4/36 N-trimethyltransferase SMYD: SMYD3, SMYD2, SMYD1; [histone H3]-lysine79 N-trimethyltransferase: DOT1L; [histone H3]-lysine27 N-trimethyltransferase EZH2: EZH2; [histone H3]-lysine9 N-trimethyltransferase PRDM2: PRDM2; [histone H3]-lysine4 N-trimethyltransferase MLL4: KMT2B; [histone H3]-lysine36 N-dimethyltransferase NSD1: NSD1; [histone H3]-lysine27 N-trimethyltransferase EZH1: EZH1; [histone H3]-lysine9 N-trimethyltransferase SETDB2: SETDB2; calmodulin-lysine N-methyltransferase: 104987620; [histone H3]-lysine4 N-trimethyltransferase PRDM7/9: 104983753, 104993967.
Glutaminyl-tRNA <=> L-Glutamyl-tRNA(Gln). Glutaminyl-tRNA + L-Glutamate + Orthophosphate + ADP <=> L-Glutamyl-tRNA(Gln) + L-Glutamine + ATP + H2O (R03905, EC 6.3.5.7). Catalysed by aspartyl-tRNA(Asn)/glutamyl-tRNA(Gln) amidotransferase subunit A: 104999033, QRSL1 (105000714); aspartyl-tRNA(Asn)/glutamyl-tRNA(Gln) amidotransferase subunit B: GATB (104989162); aspartyl-tRNA(Asn)/glutamyl-tRNA(Gln) amidotransferase subunit C: GATC (104980054).
Chondroitin <=> Dermatan (R04104, EC 5.1.3.19). Catalysed by chondroitin-glucuronate 5-epimerase: DSE (105004271), DSEL (105004643).
3-Hydroxyisovaleryl-CoA <=> 3-Methylcrotonyl-CoA. 3-Hydroxyisovaleryl-CoA <=> 3-Methylcrotonyl-CoA + H2O (R04137, EC 4.2.1.17). Catalysed by enoyl-CoA hydratase: ECHS1; enoyl-CoA hydratase / 3-hydroxyacyl-CoA dehydrogenase / 3,2-trans-enoyl-CoA isomerase: EHHADH; enoyl-CoA hydratase / long-chain 3-hydroxyacyl-CoA dehydrogenase: HADHA.
2-Acyl-1-alkyl-sn-glycero-3-phosphate <=> 1-Alkyl-2-acylglycerol. 2-Acyl-1-alkyl-sn-glycero-3-phosphate + H2O <=> 1-Alkyl-2-acylglycerol + Orthophosphate (R04162, EC 3.1.3.4). Catalysed by phospholipid phosphatase: PLPP2, PLPP3, PLPP1.
Globoside <=> alpha-D-Galactosyl-(1->4)-beta-D-galactosyl-(1->4)-beta-D-glucosyl-(1<->1)-ceramide. alpha-D-Galactosyl-(1->4)-beta-D-galactosyl-(1->4)-beta-D-glucosyl-(1<->1)-ceramide + N-Acetyl-D-galactosamine <=> Globoside + H2O (R04184, EC 3.2.1.52). Catalysed by hexosaminidase: HEXA, 104998398, 104998454.
alpha-D-Galactosyl-(1->4)-beta-D-galactosyl-(1->4)-beta-D-glucosyl-(1<->1)-ceramide <=> Lactosylceramide. alpha-D-Galactosyl-(1->4)-beta-D-galactosyl-(1->4)-beta-D-glucosyl-(1<->1)-ceramide + H2O <=> D-Galactose + Lactosylceramide (R03618, EC 3.2.1.22). Catalysed by alpha-galactosidase: GLA.
(2S,3S)-3-Hydroxy-2-methylbutanoyl-CoA <=> 2-Methylacetoacetyl-CoA. (2S,3S)-3-Hydroxy-2-methylbutanoyl-CoA + NAD+ <=> 2-Methylacetoacetyl-CoA + NADH + H+ (R04203, EC 1.1.1.178, 1.1.1.35). Catalysed by 3-hydroxyacyl-CoA dehydrogenase: 104994372, HADH; enoyl-CoA hydratase / 3-hydroxyacyl-CoA dehydrogenase / 3,2-trans-enoyl-CoA isomerase: EHHADH; 3-hydroxyacyl-CoA dehydrogenase / 3-hydroxy-2-methylbutyryl-CoA dehydrogenase: HSD17B10 (105000965).
(2S,3S)-3-Hydroxy-2-methylbutanoyl-CoA <=> 2-Methylbut-2-enoyl-CoA. (2S,3S)-3-Hydroxy-2-methylbutanoyl-CoA <=> 2-Methylbut-2-enoyl-CoA + H2O (R04204, EC 4.2.1.17). Catalysed by enoyl-CoA hydratase: ECHS1; enoyl-CoA hydratase / 3-hydroxyacyl-CoA dehydrogenase / 3,2-trans-enoyl-CoA isomerase: EHHADH; enoyl-CoA hydratase / long-chain 3-hydroxyacyl-CoA dehydrogenase: HADHA.
2-Methylbut-2-enoyl-CoA <=> (S)-2-Methylbutanoyl-CoA. (S)-2-Methylbutanoyl-CoA + Acceptor <=> 2-Methylbut-2-enoyl-CoA + Reduced acceptor (R03172, EC 1.3.8.1, 1.3.8.5). Catalysed by butyryl-CoA dehydrogenase: ACADS; short-chain 2-methylacyl-CoA dehydrogenase: ACADSB.
2-Aminoethylphosphonate <=> CMP-2-aminoethylphosphonate. CTP + 2-Aminoethylphosphonate <=> Diphosphate + CMP-2-aminoethylphosphonate (R04247, EC 2.7.7.14). Catalysed by ethanolamine-phosphate cytidylyltransferase: PCYT2.
CMP-2-aminoethylphosphonate <=> Diacylglyceryl-2-aminoethylphosphonate. CMP-2-aminoethylphosphonate + 1,2-Diacyl-sn-glycerol <=> CMP + Diacylglyceryl-2-aminoethylphosphonate (R04920, EC 2.7.8.1). Catalysed by ethanolaminephosphotransferase: SELENOI; choline/ethanolamine phosphotransferase: CEPT1.
trans-3-Hydroxy-L-proline <=> 1-Pyrroline-2-carboxylate. trans-3-Hydroxy-L-proline <=> 1-Pyrroline-2-carboxylate + H2O (R04374, EC 4.2.1.77). Catalysed by trans-L-3-hydroxyproline dehydratase: L3HYPDH (104994185).
1-(1-Alkenyl)-sn-glycero-3-phosphoethanolamine <=> O-1-Alk-1-enyl-2-acyl-sn-glycero-3-phosphoethanolamine. Acyl-CoA + 1-(1-Alkenyl)-sn-glycero-3-phosphoethanolamine <=> CoA + O-1-Alk-1-enyl-2-acyl-sn-glycero-3-phosphoethanolamine (R04413, EC 2.3.1.121). Catalysed by lysophospholipid acyltransferase: LPCAT4.
O-1-Alk-1-enyl-2-acyl-sn-glycero-3-phosphoethanolamine <=> 1-Alkyl-2-acylglycerophosphoethanolamine. 1-Alkyl-2-acylglycerophosphoethanolamine + 2 Ferrocytochrome b5 + Oxygen + 2 H+ <=> O-1-Alk-1-enyl-2-acyl-sn-glycero-3-phosphoethanolamine + 2 Ferricytochrome b5 + 2 H2O (R04571, EC 1.14.19.77). Catalysed by plasmanylethanolamine desaturase: PEDS1 (104985113).
O-1-Alk-1-enyl-2-acyl-sn-glycero-3-phosphoethanolamine <=> 1-Alkenyl-2-acylglycerol. O-1-Alk-1-enyl-2-acyl-sn-glycero-3-phosphoethanolamine + CMP <=> 1-Alkenyl-2-acylglycerol + CDP-ethanolamine (R07384, EC 2.7.8.1). Catalysed by ethanolaminephosphotransferase: SELENOI; choline/ethanolamine phosphotransferase: CEPT1.
O-1-Alk-1-enyl-2-acyl-sn-glycero-3-phosphoethanolamine <=> 2-Acyl-1-(1-alkenyl)-sn-glycero-3-phosphate. O-1-Alk-1-enyl-2-acyl-sn-glycero-3-phosphoethanolamine + H2O <=> 2-Acyl-1-(1-alkenyl)-sn-glycero-3-phosphate + Ethanolamine (R07385, EC 3.1.4.4). Catalysed by phospholipase D1/2: PLD1, PLD2; phospholipase D3/4: PLD3.
Phosphatidylinositol-3,4,5-trisphosphate <=> 1-Phosphatidyl-D-myo-inositol 4,5-bisphosphate. Phosphatidylinositol-3,4,5-trisphosphate + H2O <=> 1-Phosphatidyl-D-myo-inositol 4,5-bisphosphate + Orthophosphate (R04513, EC 3.1.3.67). Catalysed by phosphatidylinositol-3,4,5-trisphosphate 3-phosphatase and dual-specificity protein phosphatase PTEN: PTEN.
Phosphatidylinositol-3,4,5-trisphosphate <=> 1-Phosphatidyl-D-myo-inositol 4,5-bisphosphate. ATP + 1-Phosphatidyl-D-myo-inositol 4,5-bisphosphate <=> ADP + Phosphatidylinositol-3,4,5-trisphosphate (R04545, EC 2.7.1.153). Catalysed by phosphatidylinositol-4,5-bisphosphate 3-kinase catalytic subunit alpha/beta/delta: PIK3CD (104996058), PIK3CA (104999978), PIK3CB (105001799); phosphatidylinositol-4,5-bisphosphate 3-kinase catalytic subunit gamma: PIK3CG (104989700).
D-Galactosyl-N-acetyl-D-galactosaminyl-(N-acetylneuraminyl)-D-galactosyl-D-glucosylceramide <=> N-Acetyl-D-galactosaminyl-(N-acetylneuraminyl)-D-galactosyl-D-glucosylceramide. D-Galactosyl-N-acetyl-D-galactosaminyl-(N-acetylneuraminyl)-D-galactosyl-D-glucosylceramide + H2O <=> N-Acetyl-D-galactosaminyl-(N-acetylneuraminyl)-D-galactosyl-D-glucosylceramide + D-Galactose (R04633, EC 3.2.1.23). Catalysed by beta-galactosidase: GLB1.
N-Acetyl-D-galactosaminyl-(N-acetylneuraminyl)-D-galactosyl-D-glucosylceramide <=> GM3. N-Acetyl-D-galactosaminyl-(N-acetylneuraminyl)-D-galactosyl-D-glucosylceramide + H2O <=> GM3 + N-Acetyl-D-galactosamine (R04586, EC 3.2.1.52). Catalysed by hexosaminidase: HEXA, 104998398, 104998454.
GM3 <=> Lactosylceramide. Lactosylceramide + N-Acetylneuraminate <=> GM3 + H2O (R03491, EC 3.2.1.18). Catalysed by sialidase-1: NEU1; sialidase-2/3/4: NEU2, NEU3.
17alpha,21-Dihydroxy-5beta-pregnane-3,11,20-trione <=> Cortisone. 17alpha,21-Dihydroxy-5beta-pregnane-3,11,20-trione + NADP+ <=> Cortisone + NADPH + H+ (R02893, EC 1.3.1.3). Catalysed by 3-oxo-5-beta-steroid 4-dehydrogenase: AKR1D1.
Dihydrocortisol <=> Cortisol. Dihydrocortisol + NADP+ <=> Cortisol + NADPH + H+ (R02841, EC 1.3.1.3). Catalysed by 3-oxo-5-beta-steroid 4-dehydrogenase: AKR1D1.
21-Deoxycortisol <=> 11beta-Hydroxyprogesterone. 21-Deoxycortisol + [Oxidized NADPH---hemoprotein reductase] + H2O <=> 11beta-Hydroxyprogesterone + [Reduced NADPH---hemoprotein reductase] + Oxygen (R04852, EC 1.14.14.19). Catalysed by steroid 17alpha-monooxygenase / 17alpha-hydroxyprogesterone deacetylase: 105002787.
5-Hydroxyindoleacetaldehyde <=> 5-Hydroxyindoleacetate. 5-Hydroxyindoleacetaldehyde + NAD+ + H2O <=> 5-Hydroxyindoleacetate + H+ + NADH (R04903, EC 1.2.1.3). Catalysed by aldehyde dehydrogenase (NAD+): ALDH2, ALDH3A2, ALDH1B1; aldehyde dehydrogenase family 9 member A1: ALDH9A1; aldehyde dehydrogenase family 7 member A1: ALDH7A1.
5-Hydroxyindoleacetaldehyde <=> 5-Hydroxyindoleacetate. 5-Hydroxyindoleacetaldehyde + Oxygen + H2O <=> 5-Hydroxyindoleacetate + Hydrogen peroxide (R04904, EC 1.2.3.1). Catalysed by aldehyde oxidase: AOX1, 105003640, 105003643.
5-Hydroxykynurenamine <=> 5-Hydroxykynurenine. 5-Hydroxykynurenamine + CO2 <=> 5-Hydroxykynurenine (R04909, EC 4.1.1.28). Catalysed by aromatic-L-amino-acid/L-tryptophan decarboxylase: DDC.
Se-Methyl-L-selenocysteine <=> Methaneselenol. Se-Methyl-L-selenocysteine + H2O <=> Pyruvate + Ammonia + Methaneselenol (R09366, EC 4.4.1.1, 4.4.1.13). Catalysed by kynurenine---oxoglutarate transaminase / cysteine-S-conjugate beta-lyase / glutamine---phenylpyruvate transaminase: 104988388, KYAT1, KYAT3; cystathionine gamma-lyase: CTH.
L-Selenocystathionine <=> Selenohomocysteine. L-Selenocystathionine + H2O <=> Selenohomocysteine + Ammonia + Pyruvate (R04941, EC 4.4.1.13). Catalysed by kynurenine---oxoglutarate transaminase / cysteine-S-conjugate beta-lyase / glutamine---phenylpyruvate transaminase: 104988388, KYAT1, KYAT3.
Selenohomocysteine <=> L-Selenomethionine. Selenohomocysteine + 5-Methyltetrahydropteroyltri-L-glutamate <=> L-Selenomethionine + Tetrahydropteroyltri-L-glutamate (R09365, EC 2.1.1.13). Catalysed by 5-methyltetrahydrofolate--homocysteine methyltransferase: MTR.
L-Selenomethionine <=> Methaneselenol. L-Selenomethionine + H2O <=> Methaneselenol + Ammonia + 2-Oxobutanoate (R04770, EC 4.4.1.1). Catalysed by cystathionine gamma-lyase: CTH.
L-Selenomethionine <=> Selenomethionyl-tRNA(Met). ATP + L-Selenomethionine + tRNA(Met) <=> AMP + Diphosphate + Selenomethionyl-tRNA(Met) (R04773, EC 6.1.1.10). Catalysed by methionyl-tRNA synthetase: MARS1 (104988120), MARS2 (105003625).
D-Urobilinogen <=> Bilirubin beta-diglucuronide. Bilirubin beta-diglucuronide + 2 H2O + 3 Reduced acceptor <=> D-Urobilinogen + 2 D-Glucuronate + 3 Acceptor (R04979, EC 3.2.1.31). Catalysed by beta-glucuronidase: GUSB, 104986779.
GA1 <=> GA2. GA1 + H2O <=> GA2 + D-Galactose (R05112, EC 3.2.1.23). Catalysed by beta-galactosidase: GLB1.
GA2 <=> Lactosylceramide. GA2 + H2O <=> Lactosylceramide + N-Acetyl-D-galactosamine (R03492, EC 3.2.1.52). Catalysed by hexosaminidase: HEXA, 104998398, 104998454.
trans-3-Chloroacrylic acid <=> trans-3-Chloroallyl aldehyde. trans-3-Chloroallyl aldehyde + H2O <=> trans-3-Chloroacrylic acid + 2 H+ (R05237, EC 1.2.1.3). Catalysed by aldehyde dehydrogenase (NAD+): ALDH2, ALDH3A2, ALDH1B1.
trans-3-Chloroallyl aldehyde <=> trans-3-Chloro-2-propene-1-ol. trans-3-Chloro-2-propene-1-ol + NAD+ <=> trans-3-Chloroallyl aldehyde + NADH + H+ (R05233, EC 1.1.1.1). Catalysed by S-(hydroxymethyl)glutathione dehydrogenase / alcohol dehydrogenase: ADH5.
cis-3-Chloroacrylic acid <=> cis-3-Chloroallyl aldehyde. cis-3-Chloroallyl aldehyde + H2O <=> cis-3-Chloroacrylic acid + 2 H+ (R05238, EC 1.2.1.3). Catalysed by aldehyde dehydrogenase (NAD+): ALDH2, ALDH3A2, ALDH1B1.
cis-3-Chloroallyl aldehyde <=> cis-3-Chloro-2-propene-1-ol. cis-3-Chloro-2-propene-1-ol + NAD+ <=> cis-3-Chloroallyl aldehyde + NADH + H+ (R05234, EC 1.1.1.1). Catalysed by S-(hydroxymethyl)glutathione dehydrogenase / alcohol dehydrogenase: ADH5.
Chloroacetic acid <=> Chloroacetaldehyde. Chloroacetaldehyde + NAD+ + H2O <=> Chloroacetic acid + NADH + H+ (R05286, EC 1.2.1.3). Catalysed by aldehyde dehydrogenase (NAD+): ALDH2, ALDH3A2, ALDH1B1.
cis-2-Chloro-4-carboxymethylenebut-2-en-1,4-olide <=> 2-Chloromaleylacetate. cis-2-Chloro-4-carboxymethylenebut-2-en-1,4-olide + H2O <=> 2-Chloromaleylacetate (R05511, EC 3.1.1.45). Catalysed by carboxymethylenebutenolidase: CMBL.
Reduced riboflavin <=> Riboflavin. Reduced riboflavin + NADP+ <=> Riboflavin + NADPH + H+ (R05707, EC 1.5.1.30). Catalysed by biliverdin reductase / flavin reductase: BLVRB.
1-Phosphatidyl-1D-myo-inositol 3,5-bisphosphate <=> 1-Phosphatidyl-1D-myo-inositol 3-phosphate. ATP + 1-Phosphatidyl-1D-myo-inositol 3-phosphate <=> ADP + 1-Phosphatidyl-1D-myo-inositol 3,5-bisphosphate (R05802, EC 2.7.1.150). Catalysed by 1-phosphatidylinositol-3-phosphate 5-kinase: PIKFYVE (105003713).
Sialyl-Tn antigen <=> Tn antigen. CMP-N-acetylneuraminate + Tn antigen <=> CMP + Sialyl-Tn antigen (R05911, EC 2.4.3.3). Catalysed by alpha-N-acetylgalactosaminide alpha-2,6-sialyltransferase (sialyltransferase 7A): ST6GALNAC1.
GT1aalpha <=> GD1a. CMP-N-acetylneuraminate + GD1a <=> CMP + GT1aalpha (R05945). Catalysed by N-acetylgalactosaminide alpha-2,6-sialyltransferase (sialyltransferase 7F): ST6GALNAC6 (105000838).
GQ1balpha <=> GT1b. CMP-N-acetylneuraminate + GT1b <=> CMP + GQ1balpha (R05951). Catalysed by N-acetylgalactosaminide alpha-2,6-sialyltransferase (sialyltransferase 7F): ST6GALNAC6.
GD1a <=> GM1b. CMP-N-acetylneuraminate + GM1b <=> CMP + GD1a (R05959, EC 2.4.3.7). Catalysed by N-acetylgalactosaminide alpha-2,6-sialyltransferase (sialyltransferase 7C): ST6GALNAC3; N-acetylgalactosaminide alpha-2,6-sialyltransferase (sialyltransferase 7D): ST6GALNAC4; N-acetylgalactosaminide alpha-2,6-sialyltransferase (sialyltransferase 7E): ST6GALNAC5 (105001359); N-acetylgalactosaminide alpha-2,6-sialyltransferase (sialyltransferase 7F): ST6GALNAC6.
Forssman antigen <=> Globoside. UDP-N-acetyl-D-galactosamine + Globoside <=> UDP + Forssman antigen (R05965, EC 2.4.1.88). Catalysed by globoside alpha-N-acetylgalactosaminyltransferase: GBGT1.
Forssman antigen <=> Globoside. H2O + Forssman antigen <=> N-Acetyl-D-galactosamine + Globoside (R05966, EC 3.2.1.49). Catalysed by alpha-N-acetylgalactosaminidase: NAGA (104991253).
Globo-H <=> Galactosylgloboside. GDP-L-fucose + Galactosylgloboside <=> GDP + Globo-H (R05968, EC 2.4.1.69). Catalysed by galactoside 2-L-fucosyltransferase 1/2: 104995617, 104995618, FUT1.
Sialyl-3-paragloboside <=> IV3NeuAc,III3Fuc-nLc4Cer. GDP-L-fucose + Sialyl-3-paragloboside <=> GDP + IV3NeuAc,III3Fuc-nLc4Cer (R06075, EC 2.4.1.65, 2.4.1.-). Catalysed by galactoside alpha-1,3-fucosyltransferase 4: FUT4; galactoside alpha-1,3-fucosyltransferase 5: 104979717; galactoside alpha-1,3-fucosyltransferase 7: FUT7 (104986466).
Type IA glycolipid <=> IV2Fuc-Lc4Cer. UDP-N-acetyl-D-galactosamine + IV2Fuc-Lc4Cer <=> UDP + Type IA glycolipid (R06167, EC 2.4.1.40). Catalysed by histo-blood group ABO system transferase: 104983689.
L-Allothreonine <=> Glycine. L-Allothreonine <=> Glycine + Acetaldehyde (R06171, EC 4.1.2.48). Catalysed by threonine aldolase: 105000398.
Type II A antigen <=> IV2Fuc-nLc4Cer. UDP-N-acetyl-D-galactosamine + IV2Fuc-nLc4Cer <=> UDP + Type II A antigen (R06187, EC 2.4.1.40). Catalysed by histo-blood group ABO system transferase: 104983689.
Gal-TypeIIA glycolipid <=> Type IIIH glycolipid. GDP-L-fucose + Gal-TypeIIA glycolipid <=> GDP + Type IIIH glycolipid (R06031, EC 2.4.1.69). Catalysed by galactoside 2-L-fucosyltransferase 1/2: 104995617, 104995618, FUT1.
Type IIIH glycolipid <=> Type IIIA glycolipid. UDP-N-acetyl-D-galactosamine + Type IIIH glycolipid <=> UDP + Type IIIA glycolipid (R06197, EC 2.4.1.40). Catalysed by histo-blood group ABO system transferase: 104983689.
20-HETE <=> Arachidonate. Arachidonate + [Reduced NADPH---hemoprotein reductase] + Oxygen <=> 20-HETE + [Oxidized NADPH---hemoprotein reductase] + H2O (R07041, EC 1.14.14.80). Catalysed by long-chain fatty acid omega-monooxygenase: 105002105; long-chain fatty acid omega-monooxygenase: 104984604, 104984605.
11H-14,15-EETA <=> 15(S)-HPETE. 15(S)-HPETE <=> 11H-14,15-EETA (R07043, EC 1.14.14.1). Catalysed by cytochrome P450 family 2 subfamily C: 104983529, 104983530, 104985773, 104990182, 104990186, 105002722; cytochrome P450 family 2 subfamily J: 105002568, 105002577, 105002593, 105002602, 105002609.
15(S)-HPETE <=> Arachidonate. Arachidonate + Oxygen <=> 15(S)-HPETE (R01593, EC 1.13.11.33). Catalysed by arachidonate 15-lipoxygenase: 104993943; arachidonate 15-lipoxygenase (second type) / 8-lipoxygenase (S-type): 104990752, 104990889.
15(S)-HPETE <=> (15S)-15-Hydroxy-5,8,11-cis-13-trans-eicosatetraenoate. 2 Glutathione + 15(S)-HPETE <=> Glutathione disulfide + (15S)-15-Hydroxy-5,8,11-cis-13-trans-eicosatetraenoate + H2O (R07035, EC 1.11.1.12). Catalysed by phospholipid-hydroperoxide glutathione peroxidase: GPX4.
15(S)-HPETE <=> 15H-11,12-EETA (R07042, EC 1.14.14.1). Catalysed by cytochrome P450 family 2 subfamily C: 104983529, 104983530, 104985773, 104990182, 104990186, 105002722; cytochrome P450 family 2 subfamily J: 105002568, 105002577, 105002593, 105002602, 105002609.
15H-11,12-EETA <=> 11,12,15-THETA. 15H-11,12-EETA + H2O <=> 11,12,15-THETA (R07044, EC 1.14.14.1). Catalysed by cytochrome P450 family 2 subfamily J: 105002568, 105002577, 105002593, 105002602, 105002609.
11H-14,15-EETA <=> 11,14,15-THETA. 11H-14,15-EETA + H2O <=> 11,14,15-THETA (R07045, EC 1.14.14.1). Catalysed by cytochrome P450 family 2 subfamily J: 105002568, 105002577, 105002593, 105002602, 105002609.
19(S)-HETE <=> Arachidonate. Arachidonate + [Reduced NADPH---hemoprotein reductase] + Oxygen <=> 19(S)-HETE + [Oxidized NADPH---hemoprotein reductase] + H2O (R07046, EC 1.14.14.1, 1.14.14.80, 1.14.14.-). Catalysed by cytochrome P450 family 2 subfamily E1: 104984098; cytochrome P450 family 2 subfamily J: 105002568, 105002577, 105002593, 105002602, 105002609; long-chain fatty acid omega-monooxygenase: 105002105; long-chain fatty acid omega-monooxygenase: 104984604, 104984605.
9(10)-EpOME <=> Linoleate. Linoleate + Oxygen + NADPH + H+ <=> 9(10)-EpOME + NADP+ + H2O (R07055, EC 1.14.14.1, 1.14.14.-). Catalysed by cytochrome P450 family 1 subfamily A2: 104991054; cytochrome P450 family 2 subfamily C: 104983529, 104983530, 104985773, 104990182, 104990186, 105002722; cytochrome P450 family 2 subfamily E1: 104984098; cytochrome P450 family 2 subfamily J: 105002568, 105002577, 105002593, 105002602, 105002609; cytochrome P450 family 3 subfamily A: 104992728, 104992729, 104992730, 104992731.
12(13)-EpOME <=> Linoleate. Linoleate + Oxygen + NADPH + H+ <=> 12(13)-EpOME + NADP+ + H2O (R07056, EC 1.14.14.1, 1.14.14.-). Catalysed by cytochrome P450 family 1 subfamily A2: 104991054; cytochrome P450 family 2 subfamily C: 104983529, 104983530, 104985773, 104990182, 104990186, 105002722; cytochrome P450 family 2 subfamily E1: 104984098; cytochrome P450 family 2 subfamily J: 105002568, 105002577, 105002593, 105002602, 105002609; cytochrome P450 family 3 subfamily A: 104992728, 104992729, 104992730, 104992731.
1-(1-Alkenyl)-sn-glycero-3-phosphoethanolamine <=> O-1-Alk-1-enyl-2-acyl-sn-glycero-3-phosphoethanolamine. O-1-Alk-1-enyl-2-acyl-sn-glycero-3-phosphoethanolamine + H2O <=> 1-(1-Alkenyl)-sn-glycero-3-phosphoethanolamine + Carboxylate (R07379, EC 3.1.1.4). Catalysed by secretory phospholipase A2: PLA2G1B, PLA2G3, PLA2G2E, 104981060, 104981061, PLA2G5, PLA2G2D, PLA2G2C, PLA2G2F, 104988549, PLA2G12B, PLA2G12A; phospholipase B1, membrane-associated: PLB1; cytosolic phospholipase A2: PLA2G4D, PLA2G4F, PLA2G4B, PLA2G4E, PLA2G4A; calcium-independent phospholipase A2: PLA2G6; HRAS-like suppressor 3: 104987172, 104987173, 104998649, 104998715, 104998716, 104998717.
1-(1-Alkenyl)-sn-glycero-3-phosphoethanolamine <=> 1-(1-Alkenyl)-sn-glycerol. 1-(1-Alkenyl)-sn-glycero-3-phosphoethanolamine + H2O <=> 1-(1-Alkenyl)-sn-glycerol + Ethanolamine phosphate (R07380, EC 3.1.4.-). Catalysed by ectonucleotide pyrophosphatase/phosphodiesterase family member 6: ENPP6 (104985535).
1-(1-Alkenyl)-sn-glycero-3-phosphoethanolamine <=> 1-(1-Alkenyl)-sn-glycero-3-phosphate. 1-(1-Alkenyl)-sn-glycero-3-phosphoethanolamine + H2O <=> 1-(1-Alkenyl)-sn-glycero-3-phosphate + Ethanolamine (R07388, EC 3.1.4.39). Catalysed by ectonucleotide pyrophosphatase/phosphodiesterase family member 2: ENPP2 (104993087); lysophospholipase D: GDPD3 (104986627), GDPD1 (105004088).

This pathway is Metabolic pathways - Bison bison bison (American bison).
KEGG pathway bbis01100
